Path2Models BMID000000140943: Nicotinate and nicotinamide metabolism
Organism: Mycoplasma arthritidis (strain 158L3-1)
15 reactions and 10 genes.
The model assigns no subsystems; reactions are grouped by the KEGG pathway of their KEGG reaction, so a group may be only a fragment of its pathway. Arrows are two-way because the pipeline did not curate directions.

- H(+) + hydrogen peroxide + Iminoaspartate <=> dioxygen + L-aspartate(1-) in the intracellular. L-aspartate:oxygen oxidoreductase (EC 1.4.3.16), no gene assigned.
- Iminoaspartate + glycerone phosphate <=> 2 H2O + quinolinate(2-) + phosphate in the intracellular. glycerone phosphate:iminosuccinate alkyltransferase (cyclizing) (EC 2.5.1.72), no gene assigned.
- 2 H(+) + 5-phosphoribosyl diphosphate + quinolinate(2-) <=> diphosphate(3-) + CO(2) + nicotinate beta-D-ribonucleotide in the intracellular. Nicotinate-nucleotide:pyrophosphate phosphoribosyltransferase (carboxylating) (EC 2.4.2.19), no gene assigned.
- H(+) + nicotinate beta-D-ribonucleotide + ATP <=> diphosphate(3-) + deamido-NAD(2-) in the intracellular. ATP:nicotinamide-nucleotide adenylyltransferase (EC 2.7.7.1, 2.7.7.18), encoded by MARTH_orf187 or MetaCyc_GHIZ_147_MONOMER.
- H(+) + diphosphate(3-) + AMP + NAD(+) <=> NH4(+) + ATP + deamido-NAD(2-) in the intracellular. deamido-NAD+:ammonia ligase (AMP-forming) (EC 6.3.1.5, 6.3.5.1), encoded by MARTH_orf282 or MetaCyc_GHIZ_232_MONOMER.
- H2O + ATP + deamido-NAD(2-) + L-glutamine zwitterion <=> H(+) + diphosphate(3-) + AMP + NAD(+) + L-glutamate in the intracellular. Deamido-NAD+:L-glutamine amido-ligase (AMP-forming) (EC 6.3.1.5, 6.3.5.1), encoded by MARTH_orf282 or MetaCyc_GHIZ_232_MONOMER.
- H(+) + ATP + beta-nicotinamide D-ribonucleotide <=> diphosphate(3-) + NAD(+) in the intracellular. ATP:nicotinamide-nucleotide adenylyltransferase (EC 2.7.7.1, 2.7.7.18), encoded by MARTH_orf187.
- H2O + NAD(+) <=> H(+) + nicotinamide + ADP-D-ribose in the intracellular. NAD nucleosidase, mitochondrial (EC 3.2.2.5, 3.2.2.6, 3.5.1.-), no gene assigned.
- H(+) + nicotinamide + alpha-D-ribose 1-phosphate(2-) <=> beta-nicotinamide D-riboside + phosphate in the intracellular. N-Ribosylnicotinamide:orthophosphate ribosyltransferase (EC 2.4.2.1), encoded by MARTH_orf237.
- H2O + beta-nicotinamide D-ribonucleotide <=> H(+) + nicotinamide + D-ribose 5-phosphate in the intracellular. Nicotinamide D-ribonucleotide phosphoribohydrolase (EC 3.2.2.14), no gene assigned.
- H2O + nicotinamide <=> NH4(+) + nicotinate in the intracellular. Nicotinamide amidohydrolase (EC 3.5.1.19), encoded by MetaCyc_GHIZ_13_MONOMER.
- H(+) + nicotinate + alpha-D-ribose 1-phosphate(2-) <=> beta-D-ribosylnicotinate + phosphate in the intracellular. Nicotinate D-ribonucleoside:orthophosphate ribosyltransferase (EC 2.4.2.1), encoded by MARTH_orf237.
- H(+) + nicotinate + 5-phosphoribosyl diphosphate <=> diphosphate(3-) + nicotinate beta-D-ribonucleotide in the intracellular. Nicotinate D-ribonucleotide:diphosphate phosphoribosyltransferase (EC 2.4.2.11), encoded by MARTH_orf880 or MetaCyc_GHIZ_668_MONOMER.
- H2O + beta-nicotinamide D-ribonucleotide <=> NH4(+) + nicotinate beta-D-ribonucleotide in the intracellular. Nicotinamide-D-ribonucleotide amidohydrolase (EC 3.5.1.42), encoded by MetaCyc_GHIZ_139_MONOMER.
- H2O + NAD(+) <=> 2 H(+) + AMP + beta-nicotinamide D-ribonucleotide in the intracellular. NAD+ phosphohydrolase (EC 3.6.1.22, 3.6.1.9, 6.5.1.2), encoded by MetaCyc_GHIZ_270_MONOMER.

Genes: MARTH_orf237, MARTH_orf187, MetaCyc_GHIZ_147_MONOMER, MARTH_orf282, MetaCyc_GHIZ_232_MONOMER, MARTH_orf880, MetaCyc_GHIZ_668_MONOMER, MetaCyc_GHIZ_270_MONOMER, MetaCyc_GHIZ_139_MONOMER, MetaCyc_GHIZ_13_MONOMER